One subsystem of Path2Models BMID000000141650, a genome-scale metabolic model of Cyanothece sp. (strain PCC 8801): 1 reaction and 1 gene.
The model assigns no subsystems; reactions are grouped by the KEGG pathway of their KEGG reaction, so a group may be only a fragment of its pathway. Arrows are two-way because the pipeline did not curate directions.

1. Aldehyde:NAD+ oxidoreductase, EC 1.2.1.3
   H2O + perillyl aldehyde + NAD(+) <=> 2 H(+) + NADH(2-) + perillate  (intracellular)
   Genes: PCC8801_1527

Subsystem: Limonene and pinene degradation